One carbon pool by folate in Saccharomyces cerevisiae S288C
Subsystem of RBA model of TFA model of The Consensus Genome-Scale Metabolic Model of Yeast (SchubertP/DeleteriousGenes), a genome-scale metabolic model of Saccharomyces cerevisiae S288C. It holds 15 reactions and 10 genes.

- 5-formyltetrahydrofolic acid + ATP → 5,10-methenyl-THF + ADP + phosphate + fwd efficiency FTHFCL_enzyme in the cytoplasm. 5-formethyltetrahydrofolate cyclo-ligase (EC 6.3.3.2), encoded by FAU1 [YER183C].
- 5,10-methenyl-THF + H2O + rev efficiency MTHFC_enzyme ⇌ 10-formyl-THF + H+ + fwd efficiency MTHFC_enzyme in the cytoplasm. methenyltetrahydrofolate cyclohydrolase (EC 1.5.1.5, 3.5.4.9, 6.3.4.3), encoded by ADE3 [YGR204W].
- 10-formyl-THF + ADP + phosphate → ATP + formate + THF + flux reverse coupling for R_FTHFLi + rev efficiency FTHFLi_enzyme in the cytoplasm. formate-tetrahydrofolate ligase (rev) (EC 1.5.1.5, 3.5.4.9, 6.3.4.3), encoded by ADE3 [YGR204W]. PMID 10871621, 1916088, 8852837.
- ATP + formate + THF → 10-formyl-THF + ADP + phosphate + flux forward coupling for R_FTHFLi + fwd efficiency FTHFLi_enzyme in the cytoplasm. formate-tetrahydrofolate ligase (EC 1.5.1.5, 3.5.4.9, 6.3.4.3), encoded by ADE3 [YGR204W]. PMID 10871621, 1916088, 8852837.
- 5,10-methenyl-THF + NADPH + rev efficiency MTHFD_enzyme ⇌ 5,10-methylenetetrahydrofolate + NADP(+) + fwd efficiency MTHFD_enzyme in the cytoplasm. methylenetetrahydrofolate dehydrogenase (NADP) (EC 1.5.1.5, 3.5.4.9, 6.3.4.3), encoded by ADE3 [YGR204W].
- 5,10-methylenetetrahydrofolate + NAD → 5,10-methenyl-THF + NADH + fwd efficiency MTHFD2i_enzyme in the cytoplasm. methylenetetrahydrofolate dehydrogenase (NAD) (EC 1.5.1.15), encoded by MTD1 [YKR080W].
- 2 H+ + 5,10-methylenetetrahydrofolate + NADPH → 5-methyltetrahydrofolate + NADP(+) + flux forward coupling for R_MTHFR3 + fwd efficiency MTHFR3_iso1_enzyme in the cytoplasm. 5,10-methylenetetrahydrofolate reductase (NADPH) (iso1) (EC 1.5.1.20), encoded by MET13 [YGL125W]. PMID 21623372.
- 2 H+ + 5,10-methylenetetrahydrofolate + NADPH → 5-methyltetrahydrofolate + NADP(+) + flux forward coupling for R_MTHFR3 + fwd efficiency MTHFR3_iso2_enzyme in the cytoplasm. 5,10-methylenetetrahydrofolate reductase (NADPH) (iso2) (EC 1.5.1.20), encoded by MET13 [YGL125W] and MET12 [YPL023C]. PMID 21623372.
- 5-formyltetrahydrofolic acid + ATP + H2O → 10-formyl-THF + ADP + H+ + phosphate + flux forward coupling for R_FTHFI + fwd efficiency FTHFI_enzyme in the cytoplasm. 5-formyltetrahydrofolate:10-formyltetrahydrofolate isomerase, encoded by FAU1 [YER183C].
- 5-formyltetrahydrofolic acid [mitochondrion] + ATP [mitochondrion] → 5,10-methenyl-THF [mitochondrion] + ADP [mitochondrion] + phosphate [mitochondrion] + fwd efficiency FTHFCLm_enzyme [cytoplasm]. 5-formethyltetrahydrofolate cyclo-ligase (EC 6.3.3.2), encoded by FAU1 [YER183C].
- 5,10-methenyl-THF [mitochondrion] + H2O [mitochondrion] + rev efficiency MTHFCm_enzyme [cytoplasm] ⇌ 10-formyl-THF [mitochondrion] + H+ [mitochondrion] + fwd efficiency MTHFCm_enzyme [cytoplasm]. methenyltetrahydrifikate cyclohydrolase (EC 1.5.1.5, 3.5.4.9, 6.3.4.3), encoded by MIS1 [YBR084W].
- 10-formyl-THF [mitochondrion] + ADP [mitochondrion] + phosphate [mitochondrion] → ATP [mitochondrion] + formate [mitochondrion] + THF [mitochondrion] + flux reverse coupling for R_FTHFLmi [cytoplasm] + rev efficiency FTHFLmi_enzyme [cytoplasm]. formate-tetrahydrofolate ligase (rev) (EC 1.5.1.5, 3.5.4.9, 6.3.4.3), encoded by MIS1 [YBR084W]. PMID 10871621, 1916088, 8852837.
- ATP [mitochondrion] + formate [mitochondrion] + THF [mitochondrion] → 10-formyl-THF [mitochondrion] + ADP [mitochondrion] + phosphate [mitochondrion] + flux forward coupling for R_FTHFLmi [cytoplasm] + fwd efficiency FTHFLmi_enzyme [cytoplasm]. formate-tetrahydrofolate ligase (EC 1.5.1.5, 3.5.4.9, 6.3.4.3), encoded by MIS1 [YBR084W]. PMID 10871621, 1916088, 8852837.
- 5,10-methenyl-THF [mitochondrion] + NADPH [mitochondrion] + rev efficiency MTHFDm_enzyme [cytoplasm] ⇌ 5,10-methylenetetrahydrofolate [mitochondrion] + NADP(+) [mitochondrion] + fwd efficiency MTHFDm_enzyme [cytoplasm]. methylenetetrahydrofolate dehydrogenase (NADP) (EC 1.5.1.5, 3.5.4.9, 6.3.4.3), encoded by MIS1 [YBR084W]. PMID 10871621, 1916088, 8852837.
- 5,10-methenyl-THF [mitochondrion] + H2O [mitochondrion] → 5-formyltetrahydrofolic acid [mitochondrion] + H+ [mitochondrion] + fwd efficiency THFATm_enzyme [cytoplasm]. tetrahydrofolate aminomethyltransferase (EC 1.4.4.2, 1.8.1.4, 2.1.2.10), encoded by GCV3 [YAL044C] and GCV1 [YDR019C] and LPD1 [YFL018C] and GCV2 [YMR189W].

Genes: FAU1, ADE3, MIS1, MTD1, GCV3, GCV1, LPD1, GCV2, MET13, MET12